CONCOCT_32 (gzampieri/syntrophy): Glycerophospholipid metabolism
Organism: an organism or community that the file does not name
7 reactions and 4 genes.
The model file names no subsystems; reactions are grouped by the subsystem or pathway that their identifiers have in BiGG, VMH, KEGG or MetaCyc, so a group may be only a fragment of its pathway.

reaction | equation | compartment | EC | gene rule | PMID
sn-Glycerol-3-phosphate:NAD+ 2-oxidoreductase | H+ + NADH + Glycerone-phosphate => NAD + Glycerol-3-phosphate | cytosol | 1.1.1.8 | CONCOCT_32__11897_160 | -
CTP:sn-glycerol-3-phosphate cytidylyltransferase | CTP + Glycerol-3-phosphate <=> PPi + CDPglycerol | cytosol | 2.7.7.39 | - | -
sn-Glycerol-3-phosphate:NADP+ 2-oxidoreductase | H+ + NADPH + Glycerone-phosphate => NADP + Glycerol-3-phosphate | cytosol | 1.1.1.94 | CONCOCT_32__11897_160 | -
sn-Glycero-3-phosphocholine glycerophosphohydrolase | H2O + Glycerophosphocholine => H+ + Glycerol-3-phosphate + Choline | cytosol | 3.1.4.2 | CONCOCT_32__contig1515_505 | -
ATP:choline phosphotransferase | ATP + Choline => H+ + ADP + Phosphocholine | cytosol | 2.7.1.32 | CONCOCT_32__11897_153 | -
sn-Glycero-3-phosphoethanolamine glycerophosphohydrolase | H2O + Glycerophosphoethanolamine => H+ + Glycerol-3-phosphate + Aminoethanol | cytosol | 3.1.4.2 | CONCOCT_32__contig1515_505 | -
Acyl-CoA:1-acyl-sn-glycero-3-phosphocholine O-acyltransferase | 2-Lysolecithin + Acyl-CoA => H+ + CoA + Lecithin | cytosol | 2.3.1.23 | CONCOCT_32__contig1515_724 | -